Glutamate metabolism in Escherichia coli P0304777 4
Subsystem of AGORA2 Escherichia coli P0304777 4, a genome-scale metabolic model of Escherichia coli P0304777 4, version 2.01. It holds 11 reactions and 19 genes.

- D-Glutamate <=> L-glutamate in the cytosol. glutamate racemase (EC 5.1.1.3), encoded by 1116166.3.4265.peg.
- 4-Aminobutanoate + 2-Oxoglutarate <=> L-glutamate + Succinic semialdehyde in the cytosol. 4-aminobutyrate transaminase (EC 2.6.1.19), encoded by ECP03047774_RS14365 or ECP03047774_RS07170.
- 2-Oxoglutarate + L-alanine <=> L-glutamate + Pyruvate in the cytosol. L-Alanine Transaminase (EC 2.6.1.2), encoded by 1116166.3.2421.peg.
- ATP + L-glutamate + Ammonium => ADP + L-glutamine + proton + hydrogenphosphate in the cytosol. Glutamine Synthetase (EC 6.3.1.2), encoded by 1116166.3.4158_18.peg.
- L-glutamine + Water => L-glutamate + Ammonium in the cytosol. glutaminase (EC 1.4.1.13, 1.4.7.1, 3.5.1.2, 3.5.1.38, 4.3.3.6, 6.3.4.2, 6.3.5.2, 6.3.5.4, 6.3.5.5), encoded by 1116166.3.1605.peg or 1116166.3.482.peg.
- L-glutamate + proton => 4-Aminobutanoate + Carbon dioxide in the cytosol. Glutamate Decarboxylase (EC 4.1.1.15), encoded by ECP03047774_RS07955 or ECP03047774_RS07960 or ECP03047774_RS18900.
- L-glutamate + Water + Nicotinamide adenine dinucleotide phosphate <=> 2-Oxoglutarate + proton + Nicotinamide adenine dinucleotide phosphate - reduced + Ammonium in the cytosol. glutamate dehydrogenase (NADP) (EC 1.4.1.4), encoded by 1116166.3.1858_8.peg.
- 2 L-glutamate + Nicotinamide adenine dinucleotide phosphate <=> 2-Oxoglutarate + L-glutamine + proton + Nicotinamide adenine dinucleotide phosphate - reduced in the cytosol. L-Glutamate:NADP+ oxidoreductase (transaminating) (EC 1.4.1.13), encoded by ECP03047774_RS17545 and (ECP03047774_RS17550 or ECP03047774_RS14045).
- 2-Oxoglutarate + L-glutamine + proton + Nicotinamide adenine dinucleotide - reduced => 2 L-glutamate + Nicotinamide adenine dinucleotide in the cytosol. glutamate synthase (NADH2) (EC 1.4.1.13), encoded by 1116166.3.2576_2.peg or 1116166.3.3093_2.peg or 1116166.3.3475_1.peg or 1116166.3.3476_2.peg.
- 1-Pyrroline-5-carboxylate + 2 Water + Nicotinamide adenine dinucleotide => L-glutamate + proton + Nicotinamide adenine dinucleotide - reduced in the cytosol. 1-pyrroline-5-carboxylate dehydrogenase (EC 1.5.1.12), encoded by ECP03047774_RS05255.
- L-Glutamate 5-semialdehyde + Water + Nicotinamide adenine dinucleotide => L-glutamate + 2 proton + Nicotinamide adenine dinucleotide - reduced in the cytosol. 1-pyrroline-5-carboxylate dehydrogenase (EC 1.5.1.12), encoded by ECP03047774_RS05255.